SRR9206496.asm1 (Gibbons-Lab/2021_microbiome_course_data): Mannan Metabolism
Organism: an organism or community that the file does not name
3 reactions and 1 gene.
The model file names no subsystems; reactions are grouped by the subsystem or pathway that their identifiers have in BiGG, VMH, KEGG or MetaCyc, so a group may be only a fragment of its pathway.

1. Mannase
   H2O + Mannotetraose => D-Mannose + Mannotriose (beta-1,4)  (cytosol)
   Genes: k141_29_5
   MetaNetX MNXR101388

2. Mannase
   H2O + Mannotriose (beta-1,4) => D-Mannose + Mannobiose (beta-1,4)  (cytosol)
   Genes: k141_29_5
   MetaNetX MNXR101387

3. Mannase
   H2O + Mannobiose (beta-1,4) => 2 D-Mannose  (cytosol)
   Genes: k141_29_5
   MetaNetX MNXR101386